ecoli_k12 (kshitijtandon/fisabio-gapseq-workshop): L-ornithine biosynthesis I
Organism: an organism or community that the file does not name
6 reactions and 6 genes.

1. N2-Acetyl-L-ornithine amidohydrolase (rxn00469_c0), EC 3.5.1.16
   H2O + N-Acetylornithine <-> Acetate + Ornithine  (cytosol)
   Genes: NP_418392.1

2. N-acetyl-L-citrulline amidohydrolase (rxn15972_c0), EC 3.5.1.16
   H2O + N-Acetyl-L-citrulline <-> Acetate + Citrulline  (cytosol)
   Genes: NP_418392.1

3. N2-Acetyl-L-ornithine:2-oxoglutarate aminotransferase (rxn01637_c0), EC 2.6.1.11, 2.6.1.69
   2-Oxoglutarate + N-Acetylornithine <-> L-Glutamate + 2-Acetamido-5-oxopentanoate  (cytosol)
   Genes: NP_416262.1 or NP_417818.1

4. Acetyl-CoA:L-glutamate N-acetyltransferase (rxn00192_c0), EC 2.3.1.1
   L-Glutamate + Acetyl-CoA -> H+ + CoA + N-Acetyl-L-glutamate  (cytosol)
   Genes: NP_417295.1

5. ATP:N-acetyl-L-glutamate 5-phosphotransferase (rxn01917_c0), EC 2.7.2.8
   ATP + N-Acetyl-L-glutamate <-> ADP + n-acetylglutamyl-phosphate  (cytosol)
   Genes: NP_418394.3

6. N-acetyl-L-glutamate-5-semialdehyde:NADP+ 5-oxidoreductase (phosphrylating) (rxn02465_c0), EC 1.2.1.38
   Phosphate + NADP + 2-Acetamido-5-oxopentanoate <-> H+ + NADPH + n-acetylglutamyl-phosphate  (cytosol)
   Genes: NP_418393.1